Pathway: Microbial metabolism in diverse environments - Helicobacter pylori Shi169
KEGG pathway hhq01120
Organism: Helicobacter pylori Shi169 (Prokaryotes > Bacteria > Campylobacterota > Helicobacter)
Derived from the reference map by orthology, which does not show that the pathway is active here.
Only part of this genome's gene assignments is listed here.
Class: Pathway map

Pentose phosphate pathway, non-oxidative phase, fructose-6P => ribose-5P (module M00007, complete in this genome)
(1) D-Fructose 6-phosphate + D-Glyceraldehyde 3-phosphate <=> D-Erythrose 4-phosphate + D-Xylulose 5-phosphate (R01067, EC 2.2.1.1). Catalysed by transketolase: HPSH169_01980.
(2) D-Erythrose 4-phosphate + D-Fructose 6-phosphate <=> Sedoheptulose 7-phosphate + D-Glyceraldehyde 3-phosphate. Sedoheptulose 7-phosphate + D-Glyceraldehyde 3-phosphate <=> D-Erythrose 4-phosphate + D-Fructose 6-phosphate (R08575, EC 2.2.1.2). Catalysed by transaldolase: HPSH169_07365.
(3) Sedoheptulose 7-phosphate + D-Glyceraldehyde 3-phosphate <=> D-Ribose 5-phosphate + D-Xylulose 5-phosphate (R01641, EC 2.2.1.1). Catalysed by transketolase: HPSH169_01980.
(4) D-Xylulose 5-phosphate <=> D-Ribulose 5-phosphate. D-Ribulose 5-phosphate <=> D-Xylulose 5-phosphate (R01529, EC 5.1.3.1). Catalysed by ribulose-phosphate 3-epimerase: HPSH169_07670.
(5) D-Ribulose 5-phosphate <=> D-Ribose 5-phosphate. D-Ribose 5-phosphate <=> D-Ribulose 5-phosphate (R01056, EC 5.3.1.6). Catalysed by ribose 5-phosphate isomerase B: HPSH169_02955.

Entner-Doudoroff pathway, glucose-6P => glyceraldehyde-3P + pyruvate (module M00008, complete in this genome)
(1) beta-D-Glucose 6-phosphate <=> D-Glucono-1,5-lactone 6-phosphate. beta-D-Glucose 6-phosphate + NADP+ <=> D-Glucono-1,5-lactone 6-phosphate + NADPH + H+ (R02736, EC 1.1.1.363, 1.1.1.49). Catalysed by glucose-6-phosphate 1-dehydrogenase: HPSH169_05430.
(2) D-Glucono-1,5-lactone 6-phosphate <=> 6-Phospho-D-gluconate. D-Glucono-1,5-lactone 6-phosphate + H2O <=> 6-Phospho-D-gluconate (R02035, EC 3.1.1.31). Catalysed by 6-phosphogluconolactonase: HPSH169_05435.
(3) 6-Phospho-D-gluconate <=> 2-Dehydro-3-deoxy-6-phospho-D-gluconate. 6-Phospho-D-gluconate <=> 2-Dehydro-3-deoxy-6-phospho-D-gluconate + H2O (R02036, EC 4.2.1.12). Catalysed by phosphogluconate dehydratase: HPSH169_05425.
(4) 2-Dehydro-3-deoxy-6-phospho-D-gluconate <=> D-Glyceraldehyde 3-phosphate + Pyruvate (R05605, EC 4.1.2.14). Catalysed by 2-dehydro-3-deoxyphosphogluconate aldolase / (4S)-4-hydroxy-2-oxoglutarate aldolase: HPSH169_05420.

Reductive pentose phosphate cycle (Calvin cycle) (module M00165, partly present)
(1) CO2 + D-Ribulose 1,5-bisphosphate <=> 3-Phospho-D-glycerate. Reaction R00024.
(2) 3-Phospho-D-glycerate <=> 3-Phospho-D-glyceroyl phosphate. ATP + 3-Phospho-D-glycerate <=> ADP + 3-Phospho-D-glyceroyl phosphate (R01512, EC 2.7.2.3). Catalysed by phosphoglycerate kinase: pgk (HPSH169_06685).
(3) 3-Phospho-D-glyceroyl phosphate <=> D-Glyceraldehyde 3-phosphate. D-Glyceraldehyde 3-phosphate + Orthophosphate + NAD+ <=> 3-Phospho-D-glyceroyl phosphate + NADH + H+ (R01061, EC 1.2.1.12). Catalysed by glyceraldehyde 3-phosphate dehydrogenase (phosphorylating): HPSH169_04675, HPSH169_06690.
(4) D-Glyceraldehyde 3-phosphate <=> Glycerone phosphate (R01015, EC 5.3.1.1). Catalysed by triosephosphate isomerase (TIM): tpiA (HPSH169_00955).
(5) D-Glyceraldehyde 3-phosphate + Glycerone phosphate <=> D-Fructose 1,6-bisphosphate. D-Fructose 1,6-bisphosphate <=> Glycerone phosphate + D-Glyceraldehyde 3-phosphate (R01068, EC 4.1.2.13). Catalysed by fructose-bisphosphate aldolase, class II: HPSH169_00855.
(6) D-Fructose 1,6-bisphosphate <=> D-Fructose 6-phosphate. D-Fructose 1,6-bisphosphate + H2O <=> D-Fructose 6-phosphate + Orthophosphate (R00762, EC 3.1.3.11). Catalysed by fructose-1,6-bisphosphatase I: HPSH169_07675.
(7) D-Fructose 6-phosphate + D-Glyceraldehyde 3-phosphate <=> D-Erythrose 4-phosphate + D-Xylulose 5-phosphate. Reaction R01067 (HPSH169_01980), as in step 1 of module M00007.
(8) D-Erythrose 4-phosphate + Glycerone phosphate <=> Sedoheptulose 1,7-bisphosphate. Sedoheptulose 1,7-bisphosphate <=> Glycerone phosphate + D-Erythrose 4-phosphate (R01829, EC 4.1.2.13). Catalysed by fructose-bisphosphate aldolase, class II: HPSH169_00855.
(9) From the product of step 7: D-Erythrose 4-phosphate + D-Fructose 6-phosphate <=> Sedoheptulose 7-phosphate + D-Glyceraldehyde 3-phosphate. Reaction R08575 (HPSH169_07365), as in step 2 of module M00007.
(10) From the product of step 8: Sedoheptulose 1,7-bisphosphate <=> Sedoheptulose 7-phosphate. Reaction R01845.
(11) Sedoheptulose 7-phosphate + D-Glyceraldehyde 3-phosphate <=> D-Ribose 5-phosphate + D-Xylulose 5-phosphate. Reaction R01641 (HPSH169_01980), as in step 3 of module M00007.
(12) D-Ribose 5-phosphate <=> D-Ribulose 5-phosphate. Reaction R01056 (HPSH169_02955), as in step 5 of module M00007.
(13) From the product of step 11: D-Xylulose 5-phosphate <=> D-Ribulose 5-phosphate. Reaction R01529 (HPSH169_07670), as in step 4 of module M00007.
(14) D-Ribulose 5-phosphate <=> D-Ribulose 1,5-bisphosphate. Reaction R01523.

Pentose phosphate pathway (Pentose phosphate cycle) (module M00004, partly present)
(1) beta-D-Glucose 6-phosphate <=> D-Glucono-1,5-lactone 6-phosphate. Reaction R02736 (HPSH169_05430), as in step 1 of module M00008. Alternatively: beta-D-Glucose 6-phosphate + NAD+ <=> D-Glucono-1,5-lactone 6-phosphate + NADH + H+ (R10907, EC 1.1.1.363). Catalysed by glucose-6-phosphate 1-dehydrogenase: HPSH169_05430.
(2) D-Glucono-1,5-lactone 6-phosphate <=> 6-Phospho-D-gluconate. Reaction R02035 (HPSH169_05435), as in step 2 of module M00008.
(3) 6-Phospho-D-gluconate <=> D-Ribulose 5-phosphate. Reaction R01528 or R10221.
(4) D-Ribulose 5-phosphate <=> D-Xylulose 5-phosphate. Reaction R01529 (HPSH169_07670), as in step 4 of module M00007.
(5) From the product of step 3: D-Ribulose 5-phosphate <=> D-Ribose 5-phosphate. Reaction R01056 (HPSH169_02955), as in step 5 of module M00007.
(6) D-Ribose 5-phosphate + D-Xylulose 5-phosphate <=> Sedoheptulose 7-phosphate + D-Glyceraldehyde 3-phosphate. Reaction R01641 (HPSH169_01980), as in step 3 of module M00007.
(7) Sedoheptulose 7-phosphate + D-Glyceraldehyde 3-phosphate <=> D-Erythrose 4-phosphate + D-Fructose 6-phosphate. Reaction R08575 (HPSH169_07365), as in step 2 of module M00007.
(8) D-Erythrose 4-phosphate + D-Xylulose 5-phosphate <=> D-Fructose 6-phosphate + D-Glyceraldehyde 3-phosphate. Reaction R01067 (HPSH169_01980), as in step 1 of module M00007.
(9) D-Fructose 6-phosphate <=> alpha-D-Glucose 6-phosphate. alpha-D-Glucose 6-phosphate <=> D-Fructose 6-phosphate (R13199, EC 5.3.1.9). Catalysed by glucose-6-phosphate isomerase: pgi (HPSH169_05780).
(10) alpha-D-Glucose 6-phosphate <=> beta-D-Glucose 6-phosphate (R02739, EC 5.3.1.9). Catalysed by glucose-6-phosphate isomerase: pgi.

Reductive citrate cycle (Arnon-Buchanan cycle) (module M00173, partly present)
(1) Acetyl-CoA <=> Pyruvate. 2 Reduced ferredoxin + Acetyl-CoA + CO2 + 2 H+ <=> 2 Oxidized ferredoxin + Pyruvate + CoA (R01196, EC 1.2.7.1, 1.2.7.11). Catalysed by pyruvate ferredoxin oxidoreductase alpha subunit: porA (HPSH169_05480); pyruvate ferredoxin oxidoreductase beta subunit: HPSH169_05485; pyruvate ferredoxin oxidoreductase delta subunit: porD (HPSH169_05475); pyruvate ferredoxin oxidoreductase gamma subunit: HPSH169_05470; 2-oxoglutarate/2-oxoacid ferredoxin oxidoreductase subunit alpha: oorA (HPSH169_03040); 2-oxoglutarate/2-oxoacid ferredoxin oxidoreductase subunit beta: oorB (HPSH169_03045). Alternatively: Pyruvate + CoA + Oxidized flavodoxin <=> Acetyl-CoA + CO2 + Reduced flavodoxin (R10866, EC 1.2.8.1). Catalysed by pyruvate synthase (flavodoxin) subunit B: HPSH169_05485; pyruvate synthase (flavodoxin) subunit C: HPSH169_05470; pyruvate synthase (flavodoxin) subunit D: porD.
(2) Pyruvate <=> Phosphoenolpyruvate. ATP + Pyruvate + H2O <=> AMP + Phosphoenolpyruvate + Orthophosphate (R00199, EC 2.7.9.2). Catalysed by pyruvate, water dikinase: HPSH169_00580.
(3) Phosphoenolpyruvate <=> Oxaloacetate. Reaction R00345.
(4) Oxaloacetate <=> (S)-Malate. Reaction R00342.
(5) (S)-Malate <=> Fumarate. (S)-Malate <=> Fumarate + H2O (R01082, EC 4.2.1.2). Catalysed by fumarate hydratase, class II: fumC (HPSH169_06580).
(6) Fumarate <=> Succinate. Quinone + Succinate <=> Hydroquinone + Fumarate (R02164, EC 1.3.5.1). Catalysed by succinate dehydrogenase flavoprotein subunit: HPSH169_00945; succinate dehydrogenase iron-sulfur subunit: frdB (HPSH169_00940).
(7) Succinate <=> Succinyl-CoA. Reaction R00405.
(8) Succinyl-CoA <=> 2-Oxoglutarate. 2 Reduced ferredoxin + Succinyl-CoA + CO2 + 2 H+ <=> 2 Oxidized ferredoxin + 2-Oxoglutarate + CoA (R01197, EC 1.2.7.11, 1.2.7.3). Catalysed by 2-oxoglutarate/2-oxoacid ferredoxin oxidoreductase subunit alpha: oorA; 2-oxoglutarate/2-oxoacid ferredoxin oxidoreductase subunit beta: oorB; 2-oxoglutarate ferredoxin oxidoreductase subunit delta: oorD (HPSH169_03035); 2-oxoglutarate ferredoxin oxidoreductase subunit gamma: oorC (HPSH169_03050).
(9) 2-Oxoglutarate <=> Isocitrate. Isocitrate + NADP+ <=> 2-Oxoglutarate + CO2 + NADPH + H+ (R00267, EC 1.1.1.42). Catalysed by isocitrate dehydrogenase: HPSH169_00125.
(10) Isocitrate <=> cis-Aconitate. Isocitrate <=> cis-Aconitate + H2O (R01900, EC 4.2.1.3). Catalysed by aconitate hydratase 2 / 2-methylisocitrate dehydratase: HPSH169_03995.
(11) cis-Aconitate <=> Citrate. Citrate <=> cis-Aconitate + H2O (R01325, EC 4.2.1.3). Catalysed by aconitate hydratase 2 / 2-methylisocitrate dehydratase: HPSH169_03995.
(12) Citrate <=> (3S)-Citryl-CoA. Reaction R01322.
(13) (3S)-Citryl-CoA <=> Oxaloacetate + Acetyl-CoA. Reaction R00354.

Further reactions
- Acetyl-CoA <=> Malonyl-CoA. ATP + Acetyl-CoA + HCO3- <=> ADP + Orthophosphate + Malonyl-CoA (R00742, EC 6.4.1.2). Catalysed by acetyl-CoA carboxylase, biotin carboxylase subunit: HPSH169_05350; acetyl-CoA carboxylase carboxyl transferase subunit alpha: HPSH169_02870; acetyl-CoA carboxylase carboxyl transferase subunit beta: HPSH169_04835; acetyl-CoA carboxylase biotin carboxyl carrier protein: HPSH169_05345.
- Acetoacetyl-CoA <=> Acetyl-CoA. 2 Acetyl-CoA <=> CoA + Acetoacetyl-CoA (R00238, EC 2.3.1.9). Catalysed by acetyl-CoA C-acetyltransferase: HPSH169_03550.
- 2-Hydroxymuconate <=> gamma-Oxalocrotonate (R03966, EC 5.3.2.6). Catalysed by 4-oxalocrotonate tautomerase: HPSH169_04690.
- 2-Hydroxy-5-methyl-cis,cis-muconate <=> 2-Oxo-5-methyl-cis-muconate (R05389, EC 5.3.2.6). Catalysed by 4-oxalocrotonate tautomerase: HPSH169_04690.
- Oxaloacetate + Acetyl-CoA <=> Citrate. Citrate + CoA <=> Acetyl-CoA + H2O + Oxaloacetate (R00351, EC 2.3.3.1). Catalysed by citrate synthase: gltA (HPSH169_00120).
- Isocitrate <=> Oxalosuccinate. Isocitrate + NADP+ <=> Oxalosuccinate + NADPH + H+ (R01899, EC 1.1.1.42). Catalysed by isocitrate dehydrogenase: HPSH169_00125.
- Oxalosuccinate <=> 2-Oxoglutarate. Oxalosuccinate <=> 2-Oxoglutarate + CO2 (R00268, EC 1.1.1.42). Catalysed by isocitrate dehydrogenase: HPSH169_00125.
- 2-Oxoglutarate <=> L-Glutamate. L-Glutamate + NADP+ + H2O <=> 2-Oxoglutarate + Ammonia + NADPH + H+ (R00248, EC 1.4.1.4). Catalysed by glutamate dehydrogenase (NADP+): HPSH169_05300.
- Glycine <=> L-Serine. 5,10-Methylenetetrahydrofolate + Glycine + H2O <=> Tetrahydrofolate + L-Serine (R00945, EC 2.1.2.1). Catalysed by glycine hydroxymethyltransferase: HPSH169_00895.
- 2-Phospho-D-glycerate <=> Phosphoenolpyruvate. 2-Phospho-D-glycerate <=> Phosphoenolpyruvate + H2O (R00658, EC 4.2.1.11). Catalysed by enolase 1/2/3: eno (HPSH169_00750).
- Acetyl phosphate <=> Acetyl-CoA. Acetyl-CoA + Orthophosphate <=> CoA + Acetyl phosphate (R00230, EC 2.3.1.8). Catalysed by phosphate acetyltransferase: HPSH169_04590.
- Acetate <=> Acetyl-CoA. ATP + Acetate + CoA <=> AMP + Diphosphate + Acetyl-CoA (R00235, EC 6.2.1.1). Catalysed by acetyl-CoA synthetase: HPSH169_02195.
- 10-Formyltetrahydrofolate <=> 5,10-Methenyltetrahydrofolate. 5,10-Methenyltetrahydrofolate + H2O <=> 10-Formyltetrahydrofolate + H+ (R01655, EC 3.5.4.9). Catalysed by methylenetetrahydrofolate dehydrogenase (NADP+) / methenyltetrahydrofolate cyclohydrolase: HPSH169_02970.
- 5,10-Methenyltetrahydrofolate <=> 5,10-Methylenetetrahydrofolate. 5,10-Methylenetetrahydrofolate + NADP+ <=> 5,10-Methenyltetrahydrofolate + NADPH (R01220, EC 1.5.1.5). Catalysed by methylenetetrahydrofolate dehydrogenase (NADP+) / methenyltetrahydrofolate cyclohydrolase: HPSH169_02970.
- L-Aspartate <=> 4-Phospho-L-aspartate. ATP + L-Aspartate <=> ADP + 4-Phospho-L-aspartate (R00480, EC 2.7.2.4). Catalysed by aspartate kinase: HPSH169_06105.
- 4-Phospho-L-aspartate <=> L-Aspartate 4-semialdehyde. L-Aspartate 4-semialdehyde + Orthophosphate + NADP+ <=> 4-Phospho-L-aspartate + NADPH + H+ (R02291, EC 1.2.1.11). Catalysed by aspartate-semialdehyde dehydrogenase: HPSH169_05910.
- (Z)-But-2-ene-1,2,3-tricarboxylate <=> (2S,3R)-3-Hydroxybutane-1,2,3-tricarboxylate. (2S,3R)-3-Hydroxybutane-1,2,3-tricarboxylate <=> (Z)-But-2-ene-1,2,3-tricarboxylate + H2O (R04425, EC 4.2.1.99). Catalysed by aconitate hydratase 2 / 2-methylisocitrate dehydratase: HPSH169_03995.
- (S)-Malate <=> Oxaloacetate. (S)-Malate + Quinone <=> Oxaloacetate + Hydroquinone (R00361, EC 1.1.5.4). Catalysed by malate dehydrogenase (quinone): HPSH169_00410.
- Glycolate <=> Glyoxylate. Glycolate + Oxygen <=> Glyoxylate + Hydrogen peroxide (R00475, EC 1.1.3.15). Catalysed by glycolate dehydrogenase FAD-linked subunit: HPSH169_02610.
- Glycolate <=> Glyoxylate. Glycolate + Acceptor <=> Glyoxylate + Reduced acceptor (R00476, EC 1.1.99.14). Catalysed by glycolate dehydrogenase FAD-linked subunit: HPSH169_02610.
- L-Glutamate <=> L-Glutamyl-tRNA(Glu). tRNA(Glu) + L-Glutamate + ATP <=> L-Glutamyl-tRNA(Glu) + Diphosphate + AMP (R05578, EC 6.1.1.17). Catalysed by glutamyl-tRNA synthetase: gltX (HPSH169_02460).
- L-Glutamyl-tRNA(Glu) <=> (S)-4-Amino-5-oxopentanoate. L-Glutamyl-tRNA(Glu) + NADPH + H+ <=> (S)-4-Amino-5-oxopentanoate + tRNA(Glu) + NADP+ (R04109, EC 1.2.1.70). Catalysed by glutamyl-tRNA reductase: hemA (HPSH169_01370).
- (S)-4-Amino-5-oxopentanoate <=> 5-Aminolevulinate. 5-Aminolevulinate <=> (S)-4-Amino-5-oxopentanoate (R02272, EC 5.4.3.8). Catalysed by glutamate-1-semialdehyde 2,1-aminomutase: HPSH169_01715.
- 5-Aminolevulinate <=> Porphobilinogen. 2 5-Aminolevulinate <=> Porphobilinogen + 2 H2O (R00036, EC 4.2.1.24). Catalysed by porphobilinogen synthase: HPSH169_00795.
- Porphobilinogen <=> Hydroxymethylbilane. 4 Porphobilinogen + H2O <=> Hydroxymethylbilane + 4 Ammonia (R00084, EC 2.5.1.61). Catalysed by hydroxymethylbilane synthase: hemC (HPSH169_01360).
- Hydroxymethylbilane <=> Uroporphyrinogen III. Hydroxymethylbilane <=> Uroporphyrinogen III + H2O (R03165, EC 4.2.1.75). Catalysed by uroporphyrinogen-III synthase: hemD (HPSH169_06080).
- 3-Phospho-D-glycerate <=> 3-Phosphonooxypyruvate. 3-Phospho-D-glycerate + NAD+ <=> 3-Phosphonooxypyruvate + NADH + H+ (R01513, EC 1.1.1.95). Catalysed by D-3-phosphoglycerate dehydrogenase / 2-oxoglutarate reductase: HPSH169_05210.
- D-Ribose 5-phosphate <=> 5-Phospho-alpha-D-ribose 1-diphosphate. ATP + D-Ribose 5-phosphate <=> AMP + 5-Phospho-alpha-D-ribose 1-diphosphate (R01049, EC 2.7.6.1). Catalysed by ribose-phosphate pyrophosphokinase: HPSH169_03810.
- L-Serine <=> O-Acetyl-L-serine. L-Serine + Acetyl-CoA <=> O-Acetyl-L-serine + CoA (R00586, EC 2.3.1.30). Catalysed by serine O-acetyltransferase: HPSH169_06020.
- Hydrogen sulfide + O-Acetyl-L-serine <=> Acetate + L-Cysteine. O-Acetyl-L-serine + Hydrogen sulfide <=> L-Cysteine + Acetate (R00897, EC 2.5.1.47). Catalysed by cysteine synthase: HPSH169_00515.
- L-Serine <=> 5,10-Methylenetetrahydromethanopterin. L-Serine + 5,6,7,8-Tetrahydromethanopterin <=> 5,10-Methylenetetrahydromethanopterin + Glycine + H2O (R09099, EC 2.1.2.1). Catalysed by glycine hydroxymethyltransferase: HPSH169_00895.
- 2-Phospho-D-glycerate <=> 3-Phospho-D-glycerate (R01518, EC 5.4.2.12). Catalysed by 2,3-bisphosphoglycerate-independent phosphoglycerate mutase: HPSH169_04970.
- alpha-D-Glucose 6-phosphate <=> beta-D-Fructose 6-phosphate (R02740, EC 5.3.1.9). Catalysed by glucose-6-phosphate isomerase: pgi.
- 4-Hydroxybenzoate <=> Phenol. 4-Hydroxybenzoate <=> Phenol + CO2 (R01238, EC 4.1.1.61). Catalysed by flavin prenyltransferase: HPSH169_07270.
- L-Aspartate 4-semialdehyde <=> (2S,4S)-4-Hydroxy-2,3,4,5-tetrahydrodipicolinate. L-Aspartate 4-semialdehyde + Pyruvate <=> (2S,4S)-4-Hydroxy-2,3,4,5-tetrahydrodipicolinate + H2O (R10147, EC 4.3.3.7). Catalysed by 4-hydroxy-tetrahydrodipicolinate synthase: HPSH169_02360.
- Urea <=> HCO3- + Ammonia. Urea + 2 H2O <=> HCO3- + 2 Ammonia (R13420, EC 3.5.1.5). Catalysed by urease subunit alpha: ureB (HPSH169_00335); urease subunit gamma/beta: HPSH169_00340.
- Ammonia <=> L-Glutamine. ATP + L-Glutamate + Ammonia <=> ADP + Orthophosphate + L-Glutamine (R00253, EC 6.3.1.2). Catalysed by glutamine synthetase: HPSH169_02625.
- Acrylic acid <=> Acrylamide. Acrylic acid + Ammonia <=> Acrylamide + H2O (R05551, EC 3.5.1.4). Catalysed by amidase: amiE (HPSH169_01655).
- D-Glucose 1-phosphate <=> UDP-glucose. UTP + D-Glucose 1-phosphate <=> Diphosphate + UDP-glucose (R00289, EC 2.7.7.9). Catalysed by UTP--glucose-1-phosphate uridylyltransferase: HPSH169_03315.
- O-Phospho-L-serine <=> L-Serine. O-Phospho-L-serine + H2O <=> L-Serine + Orthophosphate (R00582, EC 3.1.3.3). Catalysed by phosphoserine phosphatase: HPSH169_03345.
- Ethanol <=> Acetaldehyde. Ethanol + NADP+ <=> Acetaldehyde + NADPH + H+ (R00746, EC 1.1.1.2). Catalysed by alcohol dehydrogenase (NADP+): HPSH169_05445.
- D-Fructose 1-phosphate <=> Glycerone phosphate. D-Fructose 1-phosphate <=> Glycerone phosphate + D-Glyceraldehyde (R02568, EC 4.1.2.13). Catalysed by fructose-bisphosphate aldolase, class II: HPSH169_00855.
- beta-D-Glucose <=> beta-D-Glucose 6-phosphate. ATP + beta-D-Glucose <=> ADP + beta-D-Glucose 6-phosphate (R01600, EC 2.7.1.2). Catalysed by glucokinase: glk (HPSH169_05440).
- alpha-D-Glucose <=> alpha-D-Glucose 6-phosphate. ATP + alpha-D-Glucose <=> ADP + alpha-D-Glucose 6-phosphate (R01786, EC 2.7.1.2). Catalysed by glucokinase: glk.
- D-Glucose 1-phosphate <=> alpha-D-Glucose 6-phosphate (R00959, EC 5.4.2.2). Catalysed by phosphomannomutase / phosphoglucomutase: HPSH169_06345.
- L-Homoserine <=> O-Phospho-L-homoserine. ATP + L-Homoserine <=> ADP + O-Phospho-L-homoserine (R01771, EC 2.7.1.39). Catalysed by homoserine kinase: HPSH169_02170.
- O-Phospho-L-homoserine <=> L-Threonine. O-Phospho-L-homoserine + H2O <=> L-Threonine + Orthophosphate (R01466, EC 4.2.3.1). Catalysed by threonine synthase: HPSH169_00470.
- L-Homoserine <=> L-Aspartate 4-semialdehyde. L-Homoserine + NAD+ <=> L-Aspartate 4-semialdehyde + NADH + H+ (R01773, EC 1.1.1.3). Catalysed by homoserine dehydrogenase: HPSH169_04210.
- L-Homoserine <=> L-Aspartate 4-semialdehyde. L-Homoserine + NADP+ <=> L-Aspartate 4-semialdehyde + NADPH + H+ (R01775, EC 1.1.1.3). Catalysed by homoserine dehydrogenase: HPSH169_04210.
- Trimethylamine N-oxide <=> Trimethylamine. Trimethylamine + 2 Ferricytochrome c + H2O <=> Trimethylamine N-oxide + 2 Ferrocytochrome c + 2 H+ (R02560, EC 1.7.2.3). Catalysed by trimethylamine-N-oxide reductase (cytochrome c): HPSH169_05160.
- N-Succinyl-LL-2,6-diaminoheptanedioate <=> LL-2,6-Diaminoheptanedioate. N-Succinyl-LL-2,6-diaminoheptanedioate + H2O <=> Succinate + LL-2,6-Diaminoheptanedioate (R02734, EC 3.5.1.18). Catalysed by succinyl-diaminopimelate desuccinylase: HPSH169_01225.
- LL-2,6-Diaminoheptanedioate <=> meso-2,6-Diaminoheptanedioate (R02735, EC 5.1.1.7). Catalysed by diaminopimelate epimerase: dapF (HPSH169_02915).
- meso-2,6-Diaminoheptanedioate <=> L-Lysine. meso-2,6-Diaminoheptanedioate <=> L-Lysine + CO2 (R00451, EC 4.1.1.20). Catalysed by diaminopimelate decarboxylase: HPSH169_01635.
- L-Fuculose 1-phosphate <=> (S)-Lactaldehyde + Glycerone phosphate. L-Fuculose 1-phosphate <=> Glycerone phosphate + (S)-Lactaldehyde (R02262, EC 4.1.2.17). Catalysed by L-fuculose-phosphate aldolase: HPSH169_00540.
- D-Allose 6-phosphate <=> D-Allulose 6-phosphate (R09030, EC 5.3.1.6). Catalysed by ribose 5-phosphate isomerase B: HPSH169_02955.
- 2,3,4,5-Tetrahydrodipicolinate <=> (2S,4S)-4-Hydroxy-2,3,4,5-tetrahydrodipicolinate. 2,3,4,5-Tetrahydrodipicolinate + NAD+ + H2O <=> (2S,4S)-4-Hydroxy-2,3,4,5-tetrahydrodipicolinate + NADH + H+ (R04198, EC 1.17.1.8). Catalysed by 4-hydroxy-tetrahydrodipicolinate reductase: HPSH169_02615.
- 2,3,4,5-Tetrahydrodipicolinate <=> (2S,4S)-4-Hydroxy-2,3,4,5-tetrahydrodipicolinate. 2,3,4,5-Tetrahydrodipicolinate + NADP+ + H2O <=> (2S,4S)-4-Hydroxy-2,3,4,5-tetrahydrodipicolinate + NADPH + H+ (R04199, EC 1.17.1.8). Catalysed by 4-hydroxy-tetrahydrodipicolinate reductase: HPSH169_02615.
- 2,3,4,5-Tetrahydrodipicolinate <=> N-Succinyl-2-L-amino-6-oxoheptanedioate. Succinyl-CoA + 2,3,4,5-Tetrahydrodipicolinate + H2O <=> CoA + N-Succinyl-2-L-amino-6-oxoheptanedioate (R04365, EC 2.3.1.117). Catalysed by 2,3,4,5-tetrahydropyridine-2,6-dicarboxylate N-succinyltransferase: HPSH169_03225.
- 2-Phenylacetamide <=> Phenylacetic acid. 2-Phenylacetamide + H2O <=> Phenylacetic acid + Ammonia (R02540, EC 3.5.1.4). Catalysed by amidase: amiE.
- Benzamide <=> Benzoate. Benzamide + H2O <=> Benzoate + Ammonia (R05590, EC 3.5.1.4). Catalysed by amidase: amiE.
- 2,4-Diamino-6-nitrotoluene <=> 2,4-Diamino-6-hydroxylaminotoluene (R08034, EC 1.2.7.1). Catalysed by pyruvate ferredoxin oxidoreductase alpha subunit: porA; pyruvate ferredoxin oxidoreductase beta subunit: HPSH169_05485; pyruvate ferredoxin oxidoreductase delta subunit: porD; pyruvate ferredoxin oxidoreductase gamma subunit: HPSH169_05470.

Modules complete in this genome
- Pentose phosphate pathway, non-oxidative phase, fructose-6P => ribose-5P (M00007)
- Entner-Doudoroff pathway, glucose-6P => glyceraldehyde-3P + pyruvate (M00008)
